Butanoate metabolism in Pseudomonas aeruginosa
Subsystem of Pseudomonas_aeruginosa_M74707_SEED_model (liaochen1988/Source_code_for_Pseudomonas_Metabolomics_Paper), a genome-scale metabolic model of Pseudomonas aeruginosa. It holds 3 reactions and 8 genes.
The model file names no subsystems; reactions are grouped by the subsystem or pathway that their identifiers have in BiGG, VMH, KEGG or MetaCyc, so a group may be only a fragment of its pathway.

1. R Butane 2 3 diol NAD oxidoreductase, EC 1.1.1.4
   NAD + BDOH ⇌ NADH + H+ + ACTN  (cytosol_0)
   Genes: fig|287.6625.peg.902

2. Acetoin racemase, EC 5.1.2.4
   ACTN ⇌ (S)-Acetoin  (cytosol_0)
   Genes: fig|287.6625.peg.636

3. Acetoacetate:CoA ligase (AMP-forming), EC 6.2.1.16
   ATP + CoA + Acetoacetate → PPi + AMP + H+ + Acetoacetyl-CoA  (cytosol_0)
   Genes: fig|287.6625.peg.3142 or ((fig|287.6625.peg.1792 or fig|287.6625.peg.1207 or fig|287.6625.peg.3597 or fig|287.6625.peg.1791) and fig|287.6625.peg.4045)